Chlorocyclohexane and chlorobenzene degradation - Brucella suis bv. 1
KEGG pathway bsf00361
Organism: Brucella suis bv. 1 (Prokaryotes > Bacteria > Alphaproteobacteria > Brucella)
Projected from a reference pathway through KEGG orthologs, so not all of it need apply to this organism.
Class: Metabolism > Xenobiotics biodegradation and metabolism

Reactions
* Chloroacetic acid => Glycolate. Chloroacetic acid + H2O <=> Glycolate + Hydrochloric acid (R05287, EC 3.8.1.2). Catalysed by 2-haloacid dehalogenase: BSS2_I0549.
* 4-Chlorocatechol => 5-Chloro-2-hydroxymuconic semialdehyde. 4-Chlorocatechol + Oxygen <=> 5-Chloro-2-hydroxymuconic semialdehyde (R05406, EC 1.13.11.2). Catalysed by catechol 2,3-dioxygenase: BSS2_I0830.
